# Cardiolipin Biosynthesis CL(8:0/12:0/12:0/19:0) (SMP0667966)

Organism: Rattus norvegicus
Category: Metabolite Pathway / Metabolic
Propagated by homology from SMP0226994

## Description
Cardiolipin (CL) is an important component of the inner mitochondrial membrane where it constitutes about 20% of the total lipid composition. It is essential for the optimal function of numerous enzymes that are involved in mitochondrial energy metabolism (Wikipedia). Cardiolipin biosynthesis occurs mainly in the mitochondria, but there also exists an alternative synthesis route for CDP-diacylglycerol that takes place in the endoplasmic reticulum. This second route may supplement this pathway. All membrane-localized enzymes are coloured dark green in the image. First, dihydroxyacetone phosphate (or glycerone phosphate) from glycolysis is used by the cytosolic enzyme glycerol-3-phosphate dehydrogenase [NAD(+)] to synthesize sn-glycerol 3-phosphate. Second, the mitochondrial outer membrane enzyme glycerol-3-phosphate acyltransferase esterifies an acyl-group to the sn-1 position of sn-glycerol 3-phosphate to form 1-acyl-sn-glycerol 3-phosphate (lysophosphatidic acid or LPA). Third, the enzyme 1-acyl-sn-glycerol-3-phosphate acyltransferase converts LPA into phosphatidic acid (PA or 1,2-diacyl-sn-glycerol 3-phosphate) by esterifying an acyl-group to the sn-2 position of the glycerol backbone. PA is then transferred to the inner mitochondrial membrane to continue cardiolipin synthesis. Fourth, magnesium-dependent phosphatidate cytidylyltransferase catalyzes the conversion of PA into CDP-diacylglycerol. Fifth, CDP-diacylglycerol--glycerol-3-phosphate 3-phosphatidyltransferase synthesizes phosphatidylglycerophosphate (PGP). Sixth, phosphatidylglycerophosphatase and protein-tyrosine phosphatase dephosphorylates PGP to form phosphatidylglycerol (PG). Last, cardiolipin synthase catalyzes the synthesis of cardiolipin by transferring a phosphatidyl group from a second CDP-diacylglycerol to PG. It requires a divalent metal cation cofactor.

## References
PMID 15057822, PMID 22673903, PMID 15489334, PMID 15632090